AGORA2 Escherichia coli EC1865: Folate metabolism
Organism: Escherichia coli EC1865
29 reactions and 34 genes.

1. 4-amino-4-deoxychorismate synthase (ADCS), EC 2.6.1.85
   chorismate + L-glutamine → 4-amino-4-deoxychorismate + L-glutamate  (cytosol)
   Genes: 1005550.3.2491_22.peg or 1005550.3.4349_21.peg
   MetaNetX MNXR30623

2. 4-aminobenzoate synthase (ADCL), EC 4.1.3.38
   4-amino-4-deoxychorismate → 4-Aminobenzoate + H+ + Pyruvate  (cytosol)
   Genes: 1005550.3.1599.peg
   MetaNetX MNXR467

3. dihydropteroate synthase (DHPS), EC 2.5.1.15
   2-Amino-4-hydroxy-6-hydroxymethyl-7,8-dihydropteridine + 4-Aminobenzoate → Dihydropteroate + H2O  (cytosol)
   Genes: (BD95_RS00225 or WP_000764731.1 or BD95_RS23130) or WP_000445231.1
   MetaNetX MNXR1587

4. dihydrofolate synthase (DHFS), EC 6.3.2.12
   ATP + Dihydropteroate + L-glutamate → ADP + 7,8-Dihydrofolate + H+ + phosphate  (cytosol)
   Genes: 1005550.3.3167_11_19.peg
   MetaNetX MNXR32670

5. dihydrofolate reductase (DHFOR2), EC 1.5.1.3
   7,8-Dihydrofolate + NADP+ ⇌ Folate + NADPH  (cytosol)
   Genes: BD95_RS13105 or (BD95_RS02140 or BD95_RS00870 or WP_000624375.1)
   MetaNetX MNXR2269

6. Dihydrofolate Reductase (DHFR), EC 1.5.1.3
   7,8-Dihydrofolate + H+ + NADPH ⇌ NADP+ + 5,6,7,8-Tetrahydrofolate  (cytosol)
   Genes: 1005550.3.302_12.peg
   Rhea 15012; KEGG R00939; MetaNetX MNXR97401

7. 5-Formyltetrahydrofolate:L-glutamate N-formiminotransferase (5MTHFGLUNFT)
   5-formyltetrahydrofolate(2-) + L-glutamate ⇌ H+ + N-Formyl-L-glutamate + 5,6,7,8-Tetrahydrofolate  (cytosol)
   Genes: WP_000004477.1 or BD95_RS23690

8. TetrahydrofolateL-glutamate gamma-ligase (ADP-forming) (FPGS_tm), EC 6.3.2.17
   ATP + L-glutamate + 5,6,7,8-Tetrahydrofolate → ADP + H+ + phosphate + Tetrahydrofolyl-[Glu](2)  (cytosol)
   Genes: 1005550.3.3167_11_19.peg
   MetaNetX MNXR82872

9. Glutamate formiminotransferase (EC 2.1.2.5) @ Glutamate formyltransferase (GLUFORT)
   5-Formiminotetrahydrofolate + L-glutamate ⇌ N-Formimidoyl-L-glutamate + H+ + 5,6,7,8-Tetrahydrofolate  (cytosol)
   Genes: WP_000004477.1 or BD95_RS23690
   MetaNetX MNXR32839

10. Glycine Cleavage System (GLYCL), EC 2.1.2.10
   Glycine + NAD+ + 5,6,7,8-Tetrahydrofolate → CO2 + 5,10-Methylenetetrahydrofolate + NADH + Ammonium  (cytosol)
   Genes: WP_001028614.1 or BD95_RS19025
   MetaNetX MNXR83036

11. methylenetetrahydrofolate reductase NADPH2 (METFR), EC 1.5.1.20
   5-Methyltetrahydrofolate + NADP+ ⇌ 2 H+ + 5,10-Methylenetetrahydrofolate + NADPH  (cytosol)
   Genes: BD95_RS27235 or WP_000007523.1
   MetaNetX MNXR3645

12. Methylenetetrahydrofolate Dehydrogenase (NADP) (MTHFD), EC 1.5.1.5
   5,10-Methylenetetrahydrofolate + NADP+ ⇌ 5,10-Methenyltetrahydrofolate + NADPH  (cytosol)
   Genes: BD95_RS04855 and BD95_RS04855
   Rhea 22815; KEGG R01220; MetaNetX MNXR101749

13. aminomethyltransferase (FOMETR)
   5-formyltetrahydrofolate(2-) + H+ ⇌ H2O + 5,10-Methenyltetrahydrofolate  (cytosol)
   Genes: WP_001028614.1 or BD95_RS19025
   MetaNetX MNXR2272

14. Methenyltetrahydrofolate Cyclohydrolase (MTHFC), EC 3.5.4.9
   H2O + 5,10-Methenyltetrahydrofolate ⇌ 10-Formyltetrahydrofolate + H+  (cytosol)
   Genes: BD95_RS04855 and BD95_RS04855
   Rhea 23703; KEGG R01655; MetaNetX MNXR101748

15. Folylpolyglutamate Synthetase (10Fthf) (FPGS7), EC 6.3.2.17
   10-Formyltetrahydrofolate + ATP + 4 L-glutamate → 10-formyltetrahydrofolate-[Glu](5) + ADP + 3 H2O + H+ + phosphate  (cytosol)
   Genes: BD95_RS17870 and BD95_RS17870
   MetaNetX MNXR81305

16. formyltetrahydrofolate deformylase (FTHFD), EC 3.5.1.10
   10-Formyltetrahydrofolate + H2O → Formate + H+ + 5,6,7,8-Tetrahydrofolate  (cytosol)
   Genes: BD95_RS10235 or WP_000555854.1
   MetaNetX MNXR2317

17. rxn03005 (THFHL)
   N2-Formyl-N1-(5-phospho-D-ribosyl)glycinamide + 2 H+ + 5,6,7,8-Tetrahydrofolate ⇌ N1-(5-Phospho-D-ribosyl)glycinamide + H2O + 5,10-Methenyltetrahydrofolate  (cytosol)
   Genes: WP_001028614.1 or BD95_RS19025

18. dihydropteroate synthase (FOLD3), EC 2.5.1.15
   2-Amino-4-hydroxy-6-hydroxymethyl-7,8-dihydropteridine diphosphate + 4-Aminobenzoate → Dihydropteroate + Diphosphate  (cytosol)
   Genes: 1005550.3.4178.peg
   MetaNetX MNXR69004

19. alkaline phosphatase (Dihydroneopterin) (AKP1), EC 3.1.3.1
   7,8-dihydroneopterin 3-triphosphate(4-) + 3 H2O → Dihydroneopterin + 2 H+ + 3 phosphate  (cytosol)
   Genes: BD95_RS04065 or WP_001342331.1
   MetaNetX MNXR603

20. dihydroneopterin aldolase (DHNPA), EC 4.1.2.25
   Dihydroneopterin → 2-Amino-4-hydroxy-6-hydroxymethyl-7,8-dihydropteridine + glycolaldehyde  (cytosol)
   Genes: 1005550.3.4052_7.peg
   MetaNetX MNXR1567

21. 2-amino-4-hydroxy-6-hydroxymethyldihydropteridine diphosphokinase (HPPK), EC 2.7.6.3
   2-Amino-4-hydroxy-6-hydroxymethyl-7,8-dihydropteridine + ATP → 2-Amino-4-hydroxy-6-hydroxymethyl-7,8-dihydropteridine diphosphate + AMP + H+  (cytosol)
   Genes: 1005550.3.403.peg
   MetaNetX MNXR55638

22. Meso-diaminopimelate D-dehydrogenase (DAPMDH), EC 1.4.1.16
   meso-2,6-Diaminoheptanedioate + H2O + NADP+ ⇌ H+ + L-2-Amino-6-oxopimelate + NADPH + Ammonium  (cytosol)
   Genes: 1005550.3.3772.peg
   MetaNetX MNXR93769

23. Dihydroneopterin triphosphate pyrophosphatase (DNTPPA), EC 3.6.1.-
   7,8-dihydroneopterin 3-triphosphate(4-) + H2O → Dihydroneopterin monophosphate + H+ + Diphosphate  (cytosol)
   MetaNetX MNXR1717

24. Dihydroneopterin monophosphate dephosphorylase (DNMPPA), EC 3.6.1.-
   Dihydroneopterin monophosphate + H2O → Dihydroneopterin + phosphate  (cytosol)
   MetaNetX MNXR1716

25. 5-Formethyltetrahydrofolate Cyclo-Ligase (FTHFCL), EC 6.3.3.2
   5-formyltetrahydrofolate(2-) + ATP → ADP + 5,10-Methenyltetrahydrofolate + phosphate  (cytosol)
   Genes: WP_000192748.1 or BD95_RS21510
   Rhea 10491; KEGG R02301; MetaNetX MNXR99668

26. GTP 7, 8-8, 9-Dihydrolase (r0120), EC 3.5.4.16
   GTP + H2O → Formamidopyrimidine nucleoside triphosphate  (cytosol)
   Genes: BD95_RS16925 or (BD95_RS25740 or WP_001065695.1)
   MetaNetX MNXR2834

27. Formamidopyrimidine Nucleoside Triphosphate 7, 8-8, 9-Dihydrolase (r0775), EC 3.5.4.16
   Formamidopyrimidine nucleoside triphosphate + H2O → 2,5-Diaminopyrimidine nucleoside triphosphate + Formate + H+  (cytosol)
   Genes: BD95_RS16925 or (BD95_RS25740 or WP_001065695.1)
   MetaNetX MNXR85297

28. GTP 7, 8-8, 9-Dihydrolase (r0777), EC 3.5.4.16
   2,5-Diaminopyrimidine nucleoside triphosphate → 2,5-Diamino-6-(5-triphosphoryl-3,4-trihydroxy-2-oxopentyl)- amino-4-oxopyrimidine  (cytosol)
   Genes: BD95_RS16925 or (BD95_RS25740 or WP_001065695.1)
   MetaNetX MNXR74388

29. 2-Amino-4-Hydroxy-6- (Erythro-1, 2, 3-Trihydroxypropyl) Dihydropteridine Triphosphate 7, 8-8, 9-Dihydrolase (r0708), EC 3.5.4.16
   7,8-dihydroneopterin 3-triphosphate(4-) + H2O → 2,5-Diamino-6-(5-triphosphoryl-3,4-trihydroxy-2-oxopentyl)- amino-4-oxopyrimidine  (cytosol)
   Genes: BD95_RS16925 or (BD95_RS25740 or WP_001065695.1)
   MetaNetX MNXR74304